Pathway: Vitamin B6 metabolism - Lactococcus lactis subsp. lactis KF147
KEGG pathway llk00750
Organism: Lactococcus lactis subsp. lactis KF147 (Prokaryotes > Bacteria > Bacilli > Lactococcus)
Derived from the reference map by orthology, which does not show that the pathway is active here.
Class: Metabolism > Metabolism of cofactors and vitamins

Reactions
2-Oxo-3-hydroxy-4-phosphobutanoate <=> O-Phospho-4-hydroxy-L-threonine. O-Phospho-4-hydroxy-L-threonine + 2-Oxoglutarate <=> 2-Oxo-3-hydroxy-4-phosphobutanoate + L-Glutamate (R05085, EC 2.6.1.52). Catalysed by phosphoserine aminotransferase: serC (LLKF_0581).
O-Phospho-4-hydroxy-L-threonine => 4-Hydroxy-L-threonine. O-Phospho-4-hydroxy-L-threonine + H2O <=> 4-Hydroxy-L-threonine + Orthophosphate (R05086, EC 4.2.3.1). Catalysed by threonine synthase: thrC (LLKF_2352).
Pyridoxal => Pyridoxal phosphate. ATP + Pyridoxal <=> ADP + Pyridoxal phosphate (R00174, EC 2.7.1.35). Catalysed by pyridoxine kinase: thiD (LLKF_0489).
Pyridoxine => Pyridoxine phosphate. ATP + Pyridoxine <=> ADP + Pyridoxine phosphate (R01909, EC 2.7.1.35). Catalysed by pyridoxine kinase: thiD.
Pyridoxamine => Pyridoxamine phosphate. ATP + Pyridoxamine <=> ADP + Pyridoxamine phosphate (R02493, EC 2.7.1.35). Catalysed by pyridoxine kinase: thiD.
